AGORA2 Escherichia coli KTE173: Fatty acid biosynthesis
Organism: Escherichia coli KTE173
3 reactions and 2 genes.

1. 3-Hydroxy-OPC4-CoA :NAD+ Oxidoreductase (HOPC4OR)
   3-Hydroxy-OPC4-CoA + NAD+ <-> 3-Oxo-OPC4-CoA + H+ + NADH  (cytosol)
   Genes: A133_RS10265 or A133_RS00815

2. 3-Hydroxy-OPC6-CoA:NAD+ Oxidoreductase (HOPC6OR)
   3-Hydroxy-OPC6-CoA + NAD+ <-> 3-Oxo-OPC6-CoA + H+ + NADH  (cytosol)
   Genes: A133_RS10265 or A133_RS00815

3. 3-Hydroxy-OPC8-CoA:NAD+ Oxidoreductase (HOPC8OR)
   3-Hydroxy-OPC8-CoA + NAD+ <-> 3-Oxo-OPC8-CoA + H+ + NADH  (cytosol)
   Genes: A133_RS00815 or A133_RS10265

Genes: A133_RS10265, A133_RS00815